L_lactis_3A (DriesClose/Validation-PaRMMoSaHN): trehalose degradation IV
Organism: an organism or community that the file does not name
7 reactions and 4 genes.

- Phosphate + TRHL → D-Glucose + beta-D-Glucose 1-phosphate in the cytosol. alpha,alpha-Trehalose:orthophosphate beta-D-glucosyltransferase (EC 2.4.1.64), encoded by EABAIN_02355 or EABAIN_09045. KEGG R02727, R06053; MetaNetX MNXR107696.
- D-Glucose + ATP → H+ + ADP + D-glucose-6-phosphate in the cytosol. ATP:D-glucose 6-phosphotransferase (EC 2.7.1.1, 2.7.1.2), encoded by EABAIN_11245. KEGG R00299; MetaNetX MNXR100612.
- beta-D-Glucose 1-phosphate ⇌ beta-D-Glucose 6-phosphate in the cytosol. beta-D-Glucose 1-phosphate 1,6-phosphomutase (EC 5.4.2.6), encoded by EABAIN_02360. KEGG R02728; MetaNetX MNXR102549.
- Phosphate + TRHL → beta-D-Glucose + beta-D-Glucose 1-phosphate in the cytosol. alpha,alpha-Trehalose:orthophosphate beta-D-glucosyltransferase (EC 2.4.1.64), encoded by EABAIN_02355 or EABAIN_09045.
- beta-D-Glucose + ATP → H+ + ADP + beta-D-Glucose 6-phosphate in the cytosol. ATP:beta-D-glucose 6-phosphotransferase (EC 2.7.1.1, 2.7.1.2), encoded by EABAIN_11245. KEGG R01600; MetaNetX MNXR107081.
- Phosphate + TRHL → beta-D-Glucose 1-phosphate + ALPHA-D-GLUCOSE in the cytosol. alpha,alpha-Trehalose:orthophosphate beta-D-glucosyltransferase (EC 2.4.1.64), encoded by EABAIN_02355 or EABAIN_09045.
- ATP + ALPHA-D-GLUCOSE → H+ + ADP + 6-O-phosphonato-alpha-D-glucopyranose in the cytosol. ATP:alpha-D-glucose 6-phosphotransferase (EC 2.7.1.1, 2.7.1.2), encoded by EABAIN_11245.